Cardiolipin Biosynthesis CL(i-13:0/16:0/i-21:0/23:0) (SMP0235621)

Organism: Homo sapiens
Category: Metabolite Pathway / Metabolic

Summary
Cardiolipin (CL) is an important component of the inner mitochondrial membrane where it constitutes about 20% of the total lipid composition. It is essential for the optimal function of numerous enzymes that are involved in mitochondrial energy metabolism (Wikipedia). Cardiolipin biosynthesis occurs mainly in the mitochondria, but there also exists an alternative synthesis route for CDP-diacylglycerol that takes place in the endoplasmic reticulum. This second route may supplement this pathway. All membrane-localized enzymes are coloured dark green in the image. First, dihydroxyacetone phosphate (or glycerone phosphate) from glycolysis is used by the cytosolic enzyme glycerol-3-phosphate dehydrogenase [NAD(+)] to synthesize sn-glycerol 3-phosphate. Second, the mitochondrial outer membrane enzyme glycerol-3-phosphate acyltransferase esterifies an acyl-group to the sn-1 position of sn-glycerol 3-phosphate to form 1-acyl-sn-glycerol 3-phosphate (lysophosphatidic acid or LPA). Third, the enzyme 1-acyl-sn-glycerol-3-phosphate acyltransferase converts LPA into phosphatidic acid (PA or 1,2-diacyl-sn-glycerol 3-phosphate) by esterifying an acyl-group to the sn-2 position of the glycerol backbone. PA is then transferred to the inner mitochondrial membrane to continue cardiolipin synthesis. Fourth, magnesium-dependent phosphatidate cytidylyltransferase catalyzes the conversion of PA into CDP-diacylglycerol. Fifth, CDP-diacylglycerol--glycerol-3-phosphate 3-phosphatidyltransferase synthesizes phosphatidylglycerophosphate (PGP). Sixth, phosphatidylglycerophosphatase and protein-tyrosine phosphatase dephosphorylates PGP to form phosphatidylglycerol (PG). Last, cardiolipin synthase catalyzes the synthesis of cardiolipin by transferring a phosphatidyl group from a second CDP-diacylglycerol to PG. It requires a divalent metal cation cofactor.

Reactions among these elements
1. Dihydroxyacetone phosphate + NADH => Glycerol 3-phosphate + NAD; enzyme: Glycerol-3-phosphate dehydrogenase [NAD(+)], cytoplasmic (GPD1)
2. Isotridecanoyl-CoA + Glycerol 3-phosphate => Coenzyme A + LysoPA(i-13:0/0:0); enzyme: Glycerol-3-phosphate acyltransferase (GPAM)

Proteins
Glycerol-3-phosphate dehydrogenase [NAD(+)], cytoplasmic (GPD1, P21695); 1-Acyl-sn-glycerol-3-phosphate acyltransferase epsilon (AGPAT5, Q9NUQ2); Phosphatidate cytidylyltransferase 2 (CDS2, O95674); CDP-diacylglycerol--glycerol-3-phosphate 3-phosphatidyltransferase, mitochondrial (PGS1, Q32NB8); Phosphatidylglycerophosphatase and protein-tyrosine phosphatase 1 (PTPMT1, Q8WUK0); Cardiolipin synthase (CRLS1, Q9UJA2); Glycerol-3-phosphate acyltransferase

Genes in the diagram
GPAM

Metabolites
Coenzyme A; Cytidine monophosphate; Cytidine triphosphate; Dihydroxyacetone phosphate; Glycerol 3-phosphate; Hydrogen Ion; Isotridecanoyl-CoA; LysoPA(i-13:0/0:0); NAD; NADH; PG(16:0/16:0); Phosphate; Pyrophosphate; Water

References
PMID 16678169, PMID 21173190, PMID 22409430, PMID 18238778, PMID 24549054, PMID 7772607, PMID 14702039, PMID 17974005